Biotin metabolism in Arabidopsis thaliana
Subsystem of iRS1597 (DanniD3/REI601M_lokaverkefni), a genome-scale metabolic model of Arabidopsis thaliana. It holds 6 reactions and 13 genes.
The model file names no subsystems; reactions are grouped by the subsystem or pathway that their identifiers have in BiGG, VMH, KEGG or MetaCyc, so a group may be only a fragment of its pathway.

1. 6-Carboxyhyxanoate:CoA ligase (AMP-forming)
   H+ + AMP + Diphosphate + 6-Carboxyhexanoyl-CoA => ATP + CoA + 6-Carboxyhexanoate  (cytoplasm)
   Genes: (AT1G22430 and ADH1 [AT1G77120]) or AT1G22440 or AT1G64710 or AT5G42250 or (HOT5 [AT5G43940] and AT1G32780)

2. 6-Carboxyhexanoyl-CoA:L-alanine C-carboxyhexanoyltransferase
   H+ + L-Alanine + 6-Carboxyhexanoyl-CoA => CoA + CO2 + 8-Amino-7-oxononanoate  (cytoplasm)
   Genes: BIOF [AT5G04620]

3. R04869
   3 H2O + Holo-[carboxylase] => Peptide + N6-D-Biotinyl-L-lysine  (cytoplasm)
   Genes: AT1G28120 or CSN5B [AT1G71230] or AT5G27430

4. 7,8-Diaminononanoate:carbon-dioxide cyclo-ligase
   50 H+ + 23 Orthophosphate + 17 ADP + 22 Dethiobiotin => 19 ATP + 47 CO + 17 7,8-Diaminononanoate  (cytoplasm)

5. S-Adenosyl-L-methionine:8-amino-7-oxononanoate aminotransferase
   S-Adenosyl-4-methylthio-2-oxobutanoate + 7,8-Diaminononanoate => S-Adenosyl-L-methionine + 8-Amino-7-oxononanoate  (cytoplasm)
   Genes: BIO1 [AT5G57590]

6. dethiobiotin:sulfur sulfurtransferase
   S-Adenosyl-L-methionine + Dethiobiotin + Sulfur => H+ + L-Methionine + Biotin + 5'-Deoxyadenosine  (cytoplasm)
   Genes: BIO2 [AT2G43360]